# ABC transporters - Asticcacaulis sp. MM231
KEGG pathway astm02010
Organism: Asticcacaulis sp. MM231 (Prokaryotes > Bacteria > Alphaproteobacteria > Asticcacaulis)
Projected from a reference pathway through KEGG orthologs, so not all of it need apply to this organism.
Only part of this genome's gene assignments is listed here.
Class: Environmental Information Processing > Membrane transport

Interactions and regulation (reference wiring, genes placed by orthology)
  Key: -> activation, -| inhibition, => induced expression, =| repressed expression, --- binding, -+- dissociation, ..> indirect effect, -/- lost interaction, ... state change.
  Sulfate/Thiosulfate is linked to sbp_1 (relation type not given)
  Orthophosphate is linked to the complex of pstA + pstC + pstS_1/pstS_2 (relation type not given)
  Orthophosphoric monoester is linked to phnC (relation type not given)
  Lipopolysaccharide is linked to btuD_2 (relation type not given)
  Spermidine/Putrescine is linked to the complex of potA + potH + ydcV + spuD/spuE (relation type not given)
  Molybdate is linked to MMA231_01178 [modA] (relation type not given)
  Lipoprotein is linked to lolE (relation type not given)
  Lipopolysaccharide is linked to lptB (relation type not given)
  Heme is linked to the complex of ccmA + ccmB (relation type not given)
  D-Methionine is linked to the complex of metN + metP (relation type not given)
  Phospholipid is linked to the complex of mkl + mlaE (relation type not given)

Genes
  MMA231_01178: hypothetical protein [K02020]
  pstC (MMA231_00578): phosphate transport system permease protein [K02037]
  pstA (MMA231_00579): phosphate transport system permease protein [K02038]
  pstS_1 (MMA231_00577): phosphate transport system substrate-binding protein [K02040]
  pstS_2 (MMA231_02321): phosphate transport system substrate-binding protein [K02040]
  phnC (MMA231_03681): phosphonate transport system ATP-binding protein [K02041; EC 7.3.2.2]
  sbp_1 (MMA231_02234): sulfate/thiosulfate transport system substrate-binding protein [K02048]
  mkl (MMA231_02302): phospholipid/cholesterol/gamma-HCH transport system ATP-binding protein [K02065]
  mlaE (MMA231_02303): phospholipid/cholesterol/gamma-HCH transport system permease protein [K02066]
  metN (MMA231_03094): D-methionine transport system ATP-binding protein [K02071]
  metP (MMA231_03093): D-methionine transport system permease protein [K02072]
  ccmA (MMA231_00477): heme exporter protein A [K02193; EC 7.6.2.5]
  ccmB (MMA231_00478): heme exporter protein B [K02194]
  macB_1 (MMA231_00621): macrolide transport system ATP-binding/permease protein [K05685; EC 7.6.2.-]
  macB_2 (MMA231_03686): macrolide transport system ATP-binding/permease protein [K05685; EC 7.6.2.-]
  lptB (MMA231_00092): lipopolysaccharide export system ATP-binding protein [K06861; EC 7.5.2.5]
  btuD_2 (MMA231_03472): homopolymeric O-antigen transport system ATP-binding protein [K09691; EC 7.5.2.14]
  lolE (MMA231_01997): lipoprotein-releasing system permease protein [K09808]
  btuD_1 (MMA231_00411): cell division transport system ATP-binding protein [K09812]
  spuD (MMA231_01535): spermidine/putrescine transport system substrate-binding protein [K11069]
  spuE (MMA231_01538): spermidine/putrescine transport system substrate-binding protein [K11069]
  ydcV (MMA231_01540): spermidine/putrescine transport system permease protein [K11070]
  potH (MMA231_01539): spermidine/putrescine transport system permease protein [K11071]
  potA (MMA231_01541): spermidine/putrescine transport system ATP-binding protein [K11072; EC 7.6.2.11]
  prsD (MMA231_01671): ATP-binding cassette, subfamily C, type I secretion system permease/ATPase [K12536]
  MMA231_02716: putative ABC transporter ATP-binding/permease protein [K16012]
  cydD (MMA231_02715): ATP-binding cassette, subfamily C, bacterial CydD [K16013]
  sbp_2 (MMA231_02235): sulfate/thiosulfate transport system substrate-binding protein [K23163]
  atm1 (MMA231_00588): ATP-binding cassette, subfamily B, heavy metal transporter [K24821]
